Lactobacillus collinoides strain 237 (Tjmoutinho/Lactobacillus): Histidine metabolism
Organism: Secundilactobacillus collinoides
11 reactions and 10 genes.
The model file names no subsystems; reactions are grouped by the subsystem or pathway that their identifiers have in BiGG, VMH, KEGG or MetaCyc, so a group may be only a fragment of its pathway.

reaction | equation | compartment | EC | gene rule | PMID
5-Amino-2-oxopentanoate:2-oxoglutarate aminotransferase | 2-Oxoglutarate + L-histidinol-phosphate <-> L-Glutamate + imidazole acetol-phosphate | cytosol | 2.6.1.9 | 33960_._6_._peg_._1532 | -
N-Formimino-L-glutamate formiminohydrolase | L-Glutamate + Formamide -> H2O + N-Formimino-L-glutamate | cytosol | 3.5.3.8 | 33960_._6_._peg_._2755 | -
5-Formiminotetrahydrofolate:L-glutamate N-formiminotransferase | L-Glutamate + 5-Formiminotetrahydrofolate <-> Tetrahydrofolate + N-Formimino-L-glutamate | cytosol | 2.1.2.5 | 33960_._6_._peg_._2203 | -
L-Histidinol:NAD+ oxidoreductase | NAD + L-Histidinol <-> NADH + H+ + L-Histidinal | cytosol | 1.1.1.23 | 33960_._6_._peg_._1525 or 33960_._6_._peg_._1525 | -
L-Histidinal:NAD+ oxidoreductase | H2O + NAD + L-Histidinal -> NADH + 2 H+ + L-Histidine | cytosol | 1.1.1.23 | 33960_._6_._peg_._1525 or 33960_._6_._peg_._1525 | -
N-Formyl-L-aspartate amidohydrolase | H2O + N-Formyl-L-aspartate <-> L-Aspartate + Formate | cytosol | 3.5.1.15, 3.5.1.8 | 33960_._6_._peg_._292 | -
Phosphoribosyl-ATP pyrophosphohydrolase | H2O + Phosphoribosyl-ATP -> PPi + 2 H+ + Phosphoribosyl-AMP | cytosol | 3.6.1.31 | 33960_._6_._peg_._1531 | -
1-(5-phospho-D-ribosyl)-AMP 1,6-hydrolase | H2O + Phosphoribosyl-AMP <-> phosphoribosylformiminoaicar-phosphate | cytosol | 3.5.4.19 | 33960_._6_._peg_._1531 | -
N-(5'-Phospho-D-ribosylformimino)-5-amino-1- (5''-phospho-D-ribosyl)-4-imidazolecarboxamide ketol-isomerase | H+ + phosphoribosylformiminoaicar-phosphate <-> phosphoribulosylformimino-AICAR-phosphate | cytosol | 5.3.1.16 | 33960_._6_._peg_._1528 | -
Imidazole-glycerol-3-phosphate synthase | L-Glutamine + phosphoribulosylformimino-AICAR-phosphate -> L-Glutamate + 2 H+ + D-erythro-imidazol-glycerol-phosphate + AICAR | cytosol | 2.4.2.-, 4.1.3.-, 4.3.2.10 | 33960_._6_._peg_._1529 | -
D-erythro-1-(Imidazol-4-yl)glycerol 3-phosphate hydro-lyase | D-erythro-imidazol-glycerol-phosphate -> H2O + imidazole acetol-phosphate | cytosol | 4.2.1.19 | 33960_._6_._peg_._1526 or 33960_._6_._peg_._893 | -

Genes: 33960_._6_._peg_._1532, 33960_._6_._peg_._1525, 33960_._6_._peg_._1531, 33960_._6_._peg_._1528, 33960_._6_._peg_._292, 33960_._6_._peg_._1529, 33960_._6_._peg_._2755, 33960_._6_._peg_._1526, 33960_._6_._peg_._893, 33960_._6_._peg_._2203